Cardiolipin Biosynthesis CL(16:0/20:5(5Z,8Z,11Z,14Z,17Z)/16:0/18:4(6Z,9Z,12Z,15Z)) (PW209260)

Organism: Homo sapiens
Category: Metabolic

Description
Cardiolipin (CL) is an important component of the inner mitochondrial membrane where it constitutes about 20% of the total lipid composition. It is essential for the optimal function of numerous enzymes that are involved in mitochondrial energy metabolism (Wikipedia). Cardiolipin biosynthesis occurs mainly in the mitochondria, but there also exists an alternative synthesis route for CDP-diacylglycerol that takes place in the endoplasmic reticulum. This second route may supplement this pathway. All membrane-localized enzymes are coloured dark green in the image. First, dihydroxyacetone phosphate (or glycerone phosphate) from glycolysis is used by the cytosolic enzyme glycerol-3-phosphate dehydrogenase [NAD(+)] to synthesize sn-glycerol 3-phosphate. Second, the mitochondrial outer membrane enzyme glycerol-3-phosphate acyltransferase esterifies an acyl-group to the sn-1 position of sn-glycerol 3-phosphate to form 1-acyl-sn-glycerol 3-phosphate (lysophosphatidic acid or LPA). Third, the enzyme 1-acyl-sn-glycerol-3-phosphate acyltransferase converts LPA into phosphatidic acid (PA or 1,2-diacyl-sn-glycerol 3-phosphate) by esterifying an acyl-group to the sn-2 position of the glycerol backbone. PA is then transferred to the inner mitochondrial membrane to continue cardiolipin synthesis. Fourth, magnesium-dependent phosphatidate cytidylyltransferase catalyzes the conversion of PA into CDP-diacylglycerol. Fifth, CDP-diacylglycerol--glycerol-3-phosphate 3-phosphatidyltransferase synthesizes phosphatidylglycerophosphate (PGP). Sixth, phosphatidylglycerophosphatase and protein-tyrosine phosphatase dephosphorylates PGP to form phosphatidylglycerol (PG). Last, cardiolipin synthase catalyzes the synthesis of cardiolipin by transferring a phosphatidyl group from a second CDP-diacylglycerol to PG. It requires a divalent metal cation cofactor.

Reactions among these elements
1. Dihydroxyacetone phosphate + NADH => Glycerol 3-phosphate + NAD; enzyme: Glycerol-3-phosphate dehydrogenase [NAD(+)], cytoplasmic (GPD1)
2. CDP-DG(16:0/20:5(5Z,8Z,11Z,14Z,17Z)) + Glycerol 3-phosphate => PGP(16:0/20:5(5Z,8Z,11Z,14Z,17Z)) + Cytidine monophosphate; enzyme: CDP-diacylglycerol--glycerol-3-phosphate 3-phosphatidyltransferase, mitochondrial
3. LysoPA(16:0/0:0) + Eicosapentaenoyl-CoA => Coenzyme A + PA(16:0/20:5(5Z,8Z,11Z,14Z,17Z)); enzyme: 1-Acyl-sn-glycerol-3-phosphate acyltransferase epsilon

Proteins
Glycerol-3-phosphate dehydrogenase [NAD(+)], cytoplasmic (GPD1, P21695); 1-Acyl-sn-glycerol-3-phosphate acyltransferase epsilon (AGPAT5, Q9NUQ2); Phosphatidate cytidylyltransferase 2 (CDS2, O95674); CDP-diacylglycerol--glycerol-3-phosphate 3-phosphatidyltransferase, mitochondrial (PGS1, Q32NB8); Phosphatidylglycerophosphatase and protein-tyrosine phosphatase 1 (PTPMT1, Q8WUK0); Cardiolipin synthase (CRLS1, Q9UJA2); Glycerol-3-phosphate acyltransferase

Genes in the diagram
GPAM

Metabolites
CDP-DG(16:0/20:5(5Z,8Z,11Z,14Z,17Z)); Coenzyme A; Cytidine monophosphate; Cytidine triphosphate; Dihydroxyacetone phosphate; Eicosapentaenoyl-CoA; Glycerol 3-phosphate; Hydrogen Ion; LysoPA(16:0/0:0); NAD; NADH; PA(16:0/20:5(5Z,8Z,11Z,14Z,17Z)); PG(16:0/16:0); PGP(16:0/20:5(5Z,8Z,11Z,14Z,17Z)); Phosphate; Pyrophosphate; Water

References
PMID 16678169, PMID 21173190, PMID 22409430, PMID 18238778, PMID 16460752